Transport, periplasmatic in Salmonella enterica subsp enterica serovar Montevideo str 556152 (part 2 of 6)
Subsystem of AGORA2 Salmonella enterica subsp enterica serovar Montevideo str 556152, a genome-scale metabolic model of Salmonella enterica subsp enterica serovar Montevideo str 556152, version 2.01. It holds 1080 reactions.

reaction | equation | compartment | EC | gene rule | PMID
Adenosylcobalamin diffusion extracellular to periplasm | Adenosylcobalamin [extracellular space] <=> Adenosylcobalamin [periplasm] | several | - | - | -
Adenosylcobalamin transport via ABC system, periplasmatic | Adenosylcobalamin [periplasm] + ATP [cytosol] + H2O [cytosol] => Adenosylcobalamin [cytosol] + ADP [cytosol] + H+ [cytosol] + phosphate [cytosol] | several | - | - | -
Release of B12 by SIMPle Diffusion, periplasmatic | Adenosylcobalamin [cytosol] => Adenosylcobalamin [periplasm] | several | - | - | -
2-Oxoglutarate diffusion extracellular to periplasm | 2-Oxoglutarate [extracellular space] <=> 2-Oxoglutarate [periplasm] | several | - | - | -
2-oxoglutarate reversible transport via symport, periplasmatic | 2-Oxoglutarate [periplasm] + H+ [periplasm] <=> 2-Oxoglutarate [cytosol] + H+ [cytosol] | several | - | - | -
L-alanyl-L-aspartate diffusion extracellular to periplasm | L-alanyl-L-aspartate [extracellular space] <=> L-alanyl-L-aspartate [periplasm] | several | - | - | -
L-alanyl-L-aspartate transport via ABC system, periplasmatic | L-alanyl-L-aspartate [periplasm] + ATP [cytosol] + H2O [cytosol] => ADP [cytosol] + L-alanyl-L-aspartate [cytosol] + H+ [cytosol] + phosphate [cytosol] | several | - | - | -
L-alanyl-L-glutamine diffusion extracellular to periplasm | L-alanyl-L-glutamine [extracellular space] <=> L-alanyl-L-glutamine [periplasm] | several | - | - | -
L-alanyl-L-glutamine transport via ABC system, periplasmatic | L-alanyl-L-glutamine [periplasm] + ATP [cytosol] + H2O [cytosol] => ADP [cytosol] + L-alanyl-L-glutamine [cytosol] + H+ [cytosol] + phosphate [cytosol] | several | - | - | -
L-alanyl-L-glutamate diffusion extracellular to periplasm | L-alanyl-L-glutamate [extracellular space] <=> L-alanyl-L-glutamate [periplasm] | several | - | - | -
L-alanyl-L-glutamate transport via ABC system, periplasmatic | L-alanyl-L-glutamate [periplasm] + ATP [cytosol] + H2O [cytosol] => ADP [cytosol] + L-alanyl-L-glutamate [cytosol] + H+ [cytosol] + phosphate [cytosol] | several | - | - | -
L-alanylglycine diffusion extracellular to periplasm | L-alanylglycine [extracellular space] <=> L-alanylglycine [periplasm] | several | - | - | -
L-alanylglycine transport via ABC system, periplasmatic | L-alanylglycine [periplasm] + ATP [cytosol] + H2O [cytosol] => ADP [cytosol] + L-alanylglycine [cytosol] + H+ [cytosol] + phosphate [cytosol] | several | - | - | -
L-alanyl-L-histidine diffusion extracellular to periplasm | L-alanyl-L-histidine [extracellular space] <=> L-alanyl-L-histidine [periplasm] | several | - | - | -
L-alanyl-L-histidine transport via ABC system, periplasmatic | L-alanyl-L-histidine [periplasm] + ATP [cytosol] + H2O [cytosol] => ADP [cytosol] + L-alanyl-L-histidine [cytosol] + H+ [cytosol] + phosphate [cytosol] | several | - | - | -
L-alanyl-L-leucine diffusion extracellular to periplasm | L-alanyl-L-leucine [extracellular space] <=> L-alanyl-L-leucine [periplasm] | several | - | - | -
L-alanyl-L-leucine transport via ABC system, periplasmatic | L-alanyl-L-leucine [periplasm] + ATP [cytosol] + H2O [cytosol] => ADP [cytosol] + L-alanyl-L-leucine [cytosol] + H+ [cytosol] + phosphate [cytosol] | several | - | - | -
L-alanyl-L-threonine diffusion extracellular to periplasm | L-alanyl-L-threonine [extracellular space] <=> L-alanyl-L-threonine [periplasm] | several | - | - | -
L-alanyl-L-threonine transport via ABC system, periplasmatic | L-alanyl-L-threonine [periplasm] + ATP [cytosol] + H2O [cytosol] => ADP [cytosol] + L-alanyl-L-threonine [cytosol] + H+ [cytosol] + phosphate [cytosol] | several | - | - | -
D-alanine diffusion extracellular to periplasm | D-alanine [extracellular space] <=> D-alanine [periplasm] | several | - | - | -
D-Alanine Transport via Proton Symport, periplasmatic | D-alanine [periplasm] + H+ [periplasm] <=> D-alanine [cytosol] + H+ [cytosol] | several | - | - | -
L-alanine diffusion extracellular to periplasm | L-alanine [extracellular space] <=> L-alanine [periplasm] | several | - | - | -
Transport of Alanine via Pat4, periplasmatic | L-alanine [periplasm] <=> L-alanine [cytosol] | several | - | - | -
L-alanine transport in via proton symport, periplasmatic | L-alanine [periplasm] + H+ [periplasm] => L-alanine [cytosol] + H+ [cytosol] | several | - | - | -
4-Hydroxyalprazolam Glucuronide diffusion extracellular to periplasm | 4-Hydroxyalprazolam Glucuronide [extracellular space] <=> 4-Hydroxyalprazolam Glucuronide [periplasm] | several | - | - | -
Glucuronate transport in via proton symport 4-Hydroxyalprazolam Glucuronide, periplasmatic | 4-Hydroxyalprazolam Glucuronide [periplasm] + H+ [periplasm] => 4-Hydroxyalprazolam Glucuronide [cytosol] + H+ [cytosol] | several | - | - | -
beta-glucuronidase reaction product export 4-Hydroxyalprazolam, periplasmatic | 4-Hydroxyalprazolam [cytosol] => 4-Hydroxyalprazolam [periplasm] | several | - | - | -
4-Hydroxyalprazolam diffusion extracellular to periplasm | 4-Hydroxyalprazolam [extracellular space] <=> 4-Hydroxyalprazolam [periplasm] | several | - | - | -
Alpha-Hydroxyalprazolam Glucuronide diffusion extracellular to periplasm | Alpha-Hydroxyalprazolam Glucuronide [extracellular space] <=> Alpha-Hydroxyalprazolam Glucuronide [periplasm] | several | - | - | -
Glucuronate transport in via proton symport Alpha-Hydroxyalprazolam Glucuronide, periplasmatic | Alpha-Hydroxyalprazolam Glucuronide [periplasm] + H+ [periplasm] => Alpha-Hydroxyalprazolam Glucuronide [cytosol] + H+ [cytosol] | several | - | - | -
beta-glucuronidase reaction product export Alpha-Hydroxyalprazolam, periplasmatic | Alpha-Hydroxyalprazolam [cytosol] => Alpha-Hydroxyalprazolam [periplasm] | several | - | - | -
Alpha-Hydroxyalprazolam diffusion extracellular to periplasm | Alpha-Hydroxyalprazolam [extracellular space] <=> Alpha-Hydroxyalprazolam [periplasm] | several | - | - | -
Desmethylalfentanil Glucuronide (AM14 Glucuronide) diffusion extracellular to periplasm | Desmethylalfentanil Glucuronide (AM14 Glucuronide) [extracellular space] <=> Desmethylalfentanil Glucuronide (AM14 Glucuronide) [periplasm] | several | - | - | -
Glucuronate transport in via proton symport Desmethylalfentanil Glucuronide (AM14 Glucuronide), periplasmatic | Desmethylalfentanil Glucuronide (AM14 Glucuronide) [periplasm] + H+ [periplasm] => Desmethylalfentanil Glucuronide (AM14 Glucuronide) [cytosol] + H+ [cytosol] | several | - | - | -
beta-glucuronidase reaction product export Desmethylalfentanil (AM14), periplasmatic | Desmethylalfentanil (AM14) [cytosol] => Desmethylalfentanil (AM14) [periplasm] | several | - | - | -
Desmethylalfentanil (AM14) diffusion extracellular to periplasm | Desmethylalfentanil (AM14) [extracellular space] <=> Desmethylalfentanil (AM14) [periplasm] | several | - | - | -
beta-glucuronidase reaction product export AM1c (cyclosporine), periplasmatic | AM1c (cyclosporine) [cytosol] => AM1c (cyclosporine) [periplasm] | several | - | - | -
AM1c (cyclosporine) diffusion extracellular to periplasm | AM1c (cyclosporine) [extracellular space] <=> AM1c (cyclosporine) [periplasm] | several | - | - | -
AM1c-glucuronide (cyclosporine) diffusion extracellular to periplasm | AM1c-glucuronide (cyclosporine) [extracellular space] <=> AM1c-glucuronide (cyclosporine) [periplasm] | several | - | - | -
Glucuronate transport in via proton symport AM1c-glucuronide (cyclosporine), periplasmatic | AM1c-glucuronide (cyclosporine) [periplasm] + H+ [periplasm] => AM1c-glucuronide (cyclosporine) [cytosol] + H+ [cytosol] | several | - | - | -
N-(4-Hydroxyphenyl)Propanamide Glucuronide (AM5 Glucuronide) diffusion extracellular to periplasm | N-(4-Hydroxyphenyl)Propanamide Glucuronide (AM5 Glucuronide) [extracellular space] <=> N-(4-Hydroxyphenyl)Propanamide Glucuronide (AM5 Glucuronide) [periplasm] | several | - | - | -
Glucuronate transport in via proton symport N-(4-Hydroxyphenyl)Propanamide Glucuronide (AM5 Glucuronide), periplasmatic | N-(4-Hydroxyphenyl)Propanamide Glucuronide (AM5 Glucuronide) [periplasm] + H+ [periplasm] => N-(4-Hydroxyphenyl)Propanamide Glucuronide (AM5 Glucuronide) [cytosol] + H+ [cytosol] | several | - | - | -
beta-glucuronidase reaction product export N-(4-Hydroxyphenyl)Propanamide (AM5), periplasmatic | N-(4-Hydroxyphenyl)Propanamide (AM5) [cytosol] => N-(4-Hydroxyphenyl)Propanamide (AM5) [periplasm] | several | - | - | -
N-(4-Hydroxyphenyl)Propanamide (AM5) diffusion extracellular to periplasm | N-(4-Hydroxyphenyl)Propanamide (AM5) [extracellular space] <=> N-(4-Hydroxyphenyl)Propanamide (AM5) [periplasm] | several | - | - | -
Desmethylnoralfentanil Glucuronide (AM6 Glucuronide) diffusion extracellular to periplasm | Desmethylnoralfentanil Glucuronide (AM6 Glucuronide) [extracellular space] <=> Desmethylnoralfentanil Glucuronide (AM6 Glucuronide) [periplasm] | several | - | - | -
Glucuronate transport in via proton symport Desmethylnoralfentanil Glucuronide (AM6 Glucuronide), periplasmatic | Desmethylnoralfentanil Glucuronide (AM6 Glucuronide) [periplasm] + H+ [periplasm] => Desmethylnoralfentanil Glucuronide (AM6 Glucuronide) [cytosol] + H+ [cytosol] | several | - | - | -
beta-glucuronidase reaction product export Desmethylnoralfentanil (AM6), periplasmatic | Desmethylnoralfentanil (AM6) [cytosol] => Desmethylnoralfentanil (AM6) [periplasm] | several | - | - | -
Desmethylnoralfentanil (AM6) diffusion extracellular to periplasm | Desmethylnoralfentanil (AM6) [extracellular space] <=> Desmethylnoralfentanil (AM6) [periplasm] | several | - | - | -
Carboxylamiodarone Glucuronide (M19) diffusion extracellular to periplasm | Carboxylamiodarone Glucuronide (M19) [extracellular space] <=> Carboxylamiodarone Glucuronide (M19) [periplasm] | several | - | - | -
Glucuronate transport in via proton symport Carboxylamiodarone Glucuronide (M19), periplasmatic | Carboxylamiodarone Glucuronide (M19) [periplasm] + H+ [periplasm] => Carboxylamiodarone Glucuronide (M19) [cytosol] + H+ [cytosol] | several | - | - | -
beta-glucuronidase reaction product export Carboxylamiodarone (M12), periplasmatic | Carboxylamiodarone (M12) [cytosol] => Carboxylamiodarone (M12) [periplasm] | several | - | - | -
Carboxylamiodarone (M12) diffusion extracellular to periplasm | Carboxylamiodarone (M12) [extracellular space] <=> Carboxylamiodarone (M12) [periplasm] | several | - | - | -
Amiodarone Glucuronide (M16) diffusion extracellular to periplasm | Amiodarone Glucuronide (M16) [extracellular space] <=> Amiodarone Glucuronide (M16) [periplasm] | several | - | - | -
Glucuronate transport in via proton symport Amiodarone Glucuronide (M16), periplasmatic | Amiodarone Glucuronide (M16) [periplasm] + H+ [periplasm] => Amiodarone Glucuronide (M16) [cytosol] + H+ [cytosol] | several | - | - | -
beta-glucuronidase reaction product export Amiodarone, periplasmatic | Amiodarone [cytosol] => Amiodarone [periplasm] | several | - | - | -
Amiodarone diffusion extracellular to periplasm | Amiodarone [extracellular space] <=> Amiodarone [periplasm] | several | - | - | -
Amantadine M6 Glucuronide diffusion extracellular to periplasm | Amantadine M6 Glucuronide [extracellular space] <=> Amantadine M6 Glucuronide [periplasm] | several | - | - | -
Glucuronate transport in via proton symport Amantadine M6 Glucuronide, periplasmatic | Amantadine M6 Glucuronide [periplasm] + H+ [periplasm] => Amantadine M6 Glucuronide [cytosol] + H+ [cytosol] | several | - | - | -
beta-glucuronidase reaction product export Oxidation Product Of M3 M6, periplasmatic | Oxidation Product Of M3 M6 [cytosol] => Oxidation Product Of M3 M6 [periplasm] | several | - | - | -
Oxidation Product Of M3 M6 diffusion extracellular to periplasm | Oxidation Product Of M3 M6 [extracellular space] <=> Oxidation Product Of M3 M6 [periplasm] | several | - | - | -
4-Aminobenzoylglycine Glucuronide diffusion extracellular to periplasm | 4-Aminobenzoylglycine Glucuronide [extracellular space] <=> 4-Aminobenzoylglycine Glucuronide [periplasm] | several | - | - | -
Glucuronate transport in via proton symport 4-Aminobenzoylglycine Glucuronide, periplasmatic | 4-Aminobenzoylglycine Glucuronide [periplasm] + H+ [periplasm] => 4-Aminobenzoylglycine Glucuronide [cytosol] + H+ [cytosol] | several | - | - | -
beta-glucuronidase reaction product export 4-Aminobenzoylglycine, periplasmatic | 4-Aminobenzoylglycine [cytosol] => 4-Aminobenzoylglycine [periplasm] | several | - | - | -
4-Aminobenzoylglycine diffusion extracellular to periplasm | 4-Aminobenzoylglycine [extracellular space] <=> 4-Aminobenzoylglycine [periplasm] | several | - | - | -
7-Amino Nitrozepam diffusion extracellular to periplasm | 7-Amino Nitrozepam [extracellular space] <=> 7-Amino Nitrozepam [periplasm] | several | - | - | -
Arabinotriose diffusion extracellular to periplasm | Arabinotriose [extracellular space] <=> Arabinotriose [periplasm] | several | - | - | -
D-Arabinose diffusion extracellular to periplasm | D-Arabinose [extracellular space] <=> D-Arabinose [periplasm] | several | - | - | -
D-Arabinose transport via proton symport, periplasmatic | D-Arabinose [periplasm] + H+ [periplasm] <=> D-Arabinose [cytosol] + H+ [cytosol] | several | - | - | -
L-arabinose diffusion extracellular to periplasm | L-arabinose [extracellular space] <=> L-arabinose [periplasm] | several | - | - | -
L-arabinose transport via ABC system, periplasmatic | L-arabinose [periplasm] + ATP [cytosol] + H2O [cytosol] => ADP [cytosol] + L-arabinose [cytosol] + H+ [cytosol] + phosphate [cytosol] | several | 3.6.3.17 | - | -
Arbutin diffusion extracellular to periplasm | Arbutin [extracellular space] <=> Arbutin [periplasm] | several | - | - | -
arbutin transport via PEP:Pyr PTS, periplasmatic | Arbutin [periplasm] + Phosphoenolpyruvate [cytosol] => Arbutin 6-phosphate [cytosol] + Pyruvate [cytosol] | several | - | - | -
L-arginine diffusion extracellular to periplasm | L-arginine [extracellular space] <=> L-arginine [periplasm] | several | - | - | -
Y+Lat2 Utilized Transport, periplasmatic | L-arginine [periplasm] + Ornithine [cytosol] <=> L-arginine [cytosol] + Ornithine [periplasm] | several | - | - | -
ornithine transport via ABC system, periplasmatic | ATP [cytosol] + H2O [cytosol] + Ornithine [periplasm] => ADP [cytosol] + H+ [cytosol] + Ornithine [cytosol] + phosphate [cytosol] | several | 3.6.3.21 | - | -
orntithine reversible transport in via proton symport, periplasmatic | H+ [periplasm] + Ornithine [periplasm] <=> H+ [cytosol] + Ornithine [cytosol] | several | - | - | -
putrescine/ornithine antiporter, periplasmatic | Ornithine [cytosol] + Putrescine [periplasm] <=> Ornithine [periplasm] + Putrescine [cytosol] | several | - | - | -
Ornithine diffusion extracellular to periplasm | Ornithine [extracellular space] <=> Ornithine [periplasm] | several | - | - | -
L-aspartate diffusion extracellular to periplasm | L-aspartate [extracellular space] <=> L-aspartate [periplasm] | several | - | - | -
L-aspartate transport via ABC system, periplasmatic | L-aspartate [periplasm] + ATP [cytosol] + H2O [cytosol] => ADP [cytosol] + L-aspartate [cytosol] + H+ [cytosol] + phosphate [cytosol] | several | 3.6.3.21 | - | -
Aspartate transport via proton symport (2 H) irreversible, periplasmatic | L-aspartate [periplasm] + 2 H+ [periplasm] => L-aspartate [cytosol] + 2 H+ [cytosol] | several | - | - | -
L-asparate transport via proton symport (3 H), periplasmatic | L-aspartate [periplasm] + 3 H+ [periplasm] => L-aspartate [cytosol] + 3 H+ [cytosol] | several | - | - | -
beta-glucuronidase reaction product export atorvastatin-acid, periplasmatic | atorvastatin-acid [cytosol] => atorvastatin-acid [periplasm] | several | - | - | -
atorvastatin-acid diffusion extracellular to periplasm | atorvastatin-acid [extracellular space] <=> atorvastatin-acid [periplasm] | several | - | - | -
atorvastatin-acyl-glucuronide / G2 diffusion extracellular to periplasm | atorvastatin-acyl-glucuronide / G2 [extracellular space] <=> atorvastatin-acyl-glucuronide / G2 [periplasm] | several | - | - | -
Glucuronate transport in via proton symport atorvastatin-acyl-glucuronide / G2, periplasmatic | atorvastatin-acyl-glucuronide / G2 [periplasm] + H+ [periplasm] => atorvastatin-acyl-glucuronide / G2 [cytosol] + H+ [cytosol] | several | - | - | -
atorvastatin-ether-glucuronide -G1 diffusion extracellular to periplasm | atorvastatin-ether-glucuronide -G1 [extracellular space] <=> atorvastatin-ether-glucuronide -G1 [periplasm] | several | - | - | -
Glucuronate transport in via proton symport atorvastatin-ether-glucuronide -G1, periplasmatic | atorvastatin-ether-glucuronide -G1 [periplasm] + H+ [periplasm] => atorvastatin-ether-glucuronide -G1 [cytosol] + H+ [cytosol] | several | - | - | -
atorvastatin-lactone-ether-glucuronide / G3 diffusion extracellular to periplasm | atorvastatin-lactone-ether-glucuronide / G3 [extracellular space] <=> atorvastatin-lactone-ether-glucuronide / G3 [periplasm] | several | - | - | -
Glucuronate transport in via proton symport atorvastatin-lactone-ether-glucuronide / G3, periplasmatic | atorvastatin-lactone-ether-glucuronide / G3 [periplasm] + H+ [periplasm] => atorvastatin-lactone-ether-glucuronide / G3 [cytosol] + H+ [cytosol] | several | - | - | -
beta-glucuronidase reaction product export atorvastatin-lactone, periplasmatic | atorvastatin-lactone [cytosol] => atorvastatin-lactone [periplasm] | several | - | - | -
atorvastatin-lactone diffusion extracellular to periplasm | atorvastatin-lactone [extracellular space] <=> atorvastatin-lactone [periplasm] | several | - | - | -
(R)-3-hydroxybutyrate diffusion extracellular to periplasm | (R)-3-hydroxybutyrate [extracellular space] <=> (R)-3-hydroxybutyrate [periplasm] | several | - | - | -
Transport of (R)-3-hydroxybutanoate [extraorganism-cytosol](passive), periplasmatic | (R)-3-hydroxybutyrate [periplasm] <=> (R)-3-hydroxybutyrate [cytosol] | several | - | - | -
Bis-(P-Hydroxy-Phenyl)-Pyridyl-2-Methane Glucuronide diffusion extracellular to periplasm | Bis-(P-Hydroxy-Phenyl)-Pyridyl-2-Methane Glucuronide [extracellular space] <=> Bis-(P-Hydroxy-Phenyl)-Pyridyl-2-Methane Glucuronide [periplasm] | several | - | - | -
Glucuronate transport in via proton symport Bis-(P-Hydroxy-Phenyl)-Pyridyl-2-Methane Glucuronide, periplasmatic | Bis-(P-Hydroxy-Phenyl)-Pyridyl-2-Methane Glucuronide [periplasm] + H+ [periplasm] => Bis-(P-Hydroxy-Phenyl)-Pyridyl-2-Methane Glucuronide [cytosol] + H+ [cytosol] | several | - | - | -
beta-glucuronidase reaction product export (Bis-(P-Hydroxyphenyl)-Pyridyl-2-Methane, periplasmatic | (Bis-(P-Hydroxyphenyl)-Pyridyl-2-Methane [cytosol] => (Bis-(P-Hydroxyphenyl)-Pyridyl-2-Methane [periplasm] | several | - | - | -
(Bis-(P-Hydroxyphenyl)-Pyridyl-2-Methane diffusion extracellular to periplasm | (Bis-(P-Hydroxyphenyl)-Pyridyl-2-Methane [extracellular space] <=> (Bis-(P-Hydroxyphenyl)-Pyridyl-2-Methane [periplasm] | several | - | - | -
beta-glucuronidase reaction product export BILR 355, periplasmatic | BILR 355 [cytosol] => BILR 355 [periplasm] | several | - | - | -
BILR 355 diffusion extracellular to periplasm | BILR 355 [extracellular space] <=> BILR 355 [periplasm] | several | - | - | -
BILR M10 diffusion extracellular to periplasm | BILR M10 [extracellular space] <=> BILR M10 [periplasm] | several | - | - | -
Glucuronate transport in via proton symport BILR M10, periplasmatic | BILR M10 [periplasm] + H+ [periplasm] => BILR M10 [cytosol] + H+ [cytosol] | several | - | - | -
BILR M12 diffusion extracellular to periplasm | BILR M12 [extracellular space] <=> BILR M12 [periplasm] | several | - | - | -
Glucuronate transport in via proton symport BILR M12, periplasmatic | BILR M12 [periplasm] + H+ [periplasm] => BILR M12 [cytosol] + H+ [cytosol] | several | - | - | -
beta-glucuronidase reaction product export BILR M14, periplasmatic | BILR M14 [cytosol] => BILR M14 [periplasm] | several | - | - | -
BILR M14 diffusion extracellular to periplasm | BILR M14 [extracellular space] <=> BILR M14 [periplasm] | several | - | - | -
BILR M15 diffusion extracellular to periplasm | BILR M15 [extracellular space] <=> BILR M15 [periplasm] | several | - | - | -
Glucuronate transport in via proton symport BILR M15, periplasmatic | BILR M15 [periplasm] + H+ [periplasm] => BILR M15 [cytosol] + H+ [cytosol] | several | - | - | -
BILR M16 diffusion extracellular to periplasm | BILR M16 [extracellular space] <=> BILR M16 [periplasm] | several | - | - | -
Glucuronate transport in via proton symport BILR M16, periplasmatic | BILR M16 [periplasm] + H+ [periplasm] => BILR M16 [cytosol] + H+ [cytosol] | several | - | - | -
beta-glucuronidase reaction product export BILR M7, periplasmatic | BILR M7 [cytosol] => BILR M7 [periplasm] | several | - | - | -
BILR M7 diffusion extracellular to periplasm | BILR M7 [extracellular space] <=> BILR M7 [periplasm] | several | - | - | -
Bosentan Glucuronide diffusion extracellular to periplasm | Bosentan Glucuronide [extracellular space] <=> Bosentan Glucuronide [periplasm] | several | - | - | -
Glucuronate transport in via proton symport Bosentan Glucuronide, periplasmatic | Bosentan Glucuronide [periplasm] + H+ [periplasm] => Bosentan Glucuronide [cytosol] + H+ [cytosol] | several | - | - | -
beta-glucuronidase reaction product export Bosentan, periplasmatic | Bosentan [cytosol] => Bosentan [periplasm] | several | - | - | -
Bosentan diffusion extracellular to periplasm | Bosentan [extracellular space] <=> Bosentan [periplasm] | several | - | - | -
Benzamide transport via proton symport, periplasm | Benzamide [periplasm] + H+ [periplasm] <=> Benzamide [cytosol] + H+ [cytosol] | several | - | - | -
Benzoic Acid Glucuronide diffusion extracellular to periplasm | Benzoic Acid Glucuronide [extracellular space] <=> Benzoic Acid Glucuronide [periplasm] | several | - | - | -
Glucuronate transport in via proton symport Benzoic Acid Glucuronide, periplasmatic | Benzoic Acid Glucuronide [periplasm] + H+ [periplasm] => Benzoic Acid Glucuronide [cytosol] + H+ [cytosol] | several | - | - | -
beta-glucuronidase reaction product export Benzoate, periplasmatic | benzoate [cytosol] => benzoate [periplasm] | several | - | - | -
benzoate diffusion extracellular to periplasm | benzoate [extracellular space] <=> benzoate [periplasm] | several | - | - | -
chenodeoxycholate diffusion extracellular to periplasm | chenodeoxycholate [extracellular space] <=> chenodeoxycholate [periplasm] | several | - | - | -
calcium(2+) diffusion extracellular to periplasm | calcium(2+) [extracellular space] <=> calcium(2+) [periplasm] | several | 3.6.3.8 | - | -
Calcium transport via proton antiport, irreversible, periplasmatic | calcium(2+) [periplasm] + H+ [cytosol] => calcium(2+) [cytosol] + H+ [periplasm] | several | - | - | -
S-carboxy ibuprofen glucuronide diffusion extracellular to periplasm | S-carboxy ibuprofen glucuronide [extracellular space] <=> S-carboxy ibuprofen glucuronide [periplasm] | several | - | - | -
Glucuronate transport in via proton symport (in),S-carboxy ibuprofen glucuronide, periplasmatic | S-carboxy ibuprofen glucuronide [periplasm] + H+ [periplasm] => S-carboxy ibuprofen glucuronide [cytosol] + H+ [cytosol] | several | - | - | -
beta-glucuronidase reaction product export,S-carboxy ibuprofen, periplasmatic | S-carboxy ibuprofen [cytosol] => S-carboxy ibuprofen [periplasm] | several | - | - | -
S-carboxy ibuprofen diffusion extracellular to periplasm | S-carboxy ibuprofen [extracellular space] <=> S-carboxy ibuprofen [periplasm] | several | - | - | -
Cob(I)alamin diffusion extracellular to periplasm | Cob(I)alamin [extracellular space] <=> Cob(I)alamin [periplasm] | several | - | - | -
Cob(1)alamin transport via ABC system, periplasmatic | ATP [cytosol] + Cob(I)alamin [periplasm] + H2O [cytosol] => ADP [cytosol] + Cob(I)alamin [cytosol] + H+ [cytosol] + phosphate [cytosol] | several | 3.6.3.33 | - | -
Cobalamin secretion, periplasmatic | Cob(I)alamin [cytosol] => Cob(I)alamin [periplasm] | several | - | - | -
Cob(II)alamin diffusion extracellular to periplasm | Cob(II)alamin [extracellular space] <=> Cob(II)alamin [periplasm] | several | - | - | -
Cob(II)alamin transport via ABC system, periplasmatic | ATP [cytosol] + Cob(II)alamin [periplasm] + H2O [cytosol] => ADP [cytosol] + Cob(II)alamin [cytosol] + H+ [cytosol] + phosphate [cytosol] | several | - | - | -
Carbamazepine Glucuronide diffusion extracellular to periplasm | Carbamazepine Glucuronide [extracellular space] <=> Carbamazepine Glucuronide [periplasm] | several | - | - | -
Glucuronate transport in via proton symport Carbamazepine Glucuronide, periplasmatic | Carbamazepine Glucuronide [periplasm] + H+ [periplasm] => Carbamazepine Glucuronide [cytosol] + H+ [cytosol] | several | - | - | -
beta-glucuronidase reaction product export Carbamazepine, periplasmatic | Carbamazepine [cytosol] => Carbamazepine [periplasm] | several | - | - | -
Carbamazepine diffusion extracellular to periplasm | Carbamazepine [extracellular space] <=> Carbamazepine [periplasm] | several | - | - | -
cadmium transport out via ABC system, periplasmatic | ATP [cytosol] + Cadmium [cytosol] + H2O [cytosol] => ADP [cytosol] + Cadmium [periplasm] + H+ [cytosol] + phosphate [cytosol] | several | - | - | -
Cadmium diffusion extracellular to periplasm | Cadmium [extracellular space] <=> Cadmium [periplasm] | several | - | - | -
CD6168 Glucuronide diffusion extracellular to periplasm | CD6168 Glucuronide [extracellular space] <=> CD6168 Glucuronide [periplasm] | several | - | - | -
Glucuronate transport in via proton symport CD6168 Glucuronide, periplasmatic | CD6168 Glucuronide [periplasm] + H+ [periplasm] => CD6168 Glucuronide [cytosol] + H+ [cytosol] | several | - | - | -
beta-glucuronidase reaction product export CD6168, periplasmatic | CD6168 [cytosol] => CD6168 [periplasm] | several | - | - | -
CD6168 diffusion extracellular to periplasm | CD6168 [extracellular space] <=> CD6168 [periplasm] | several | - | - | -
L-cysteinylglycine diffusion extracellular to periplasm | L-cysteinylglycine [extracellular space] <=> L-cysteinylglycine [periplasm] | several | - | - | -
L-cysteinylglycine transport via ABC system, periplasmatic | ATP [cytosol] + L-cysteinylglycine [periplasm] + H2O [cytosol] => ADP [cytosol] + L-cysteinylglycine [cytosol] + H+ [cytosol] + phosphate [cytosol] | several | - | - | -
Chloramphenicol 3-Glucuronide diffusion extracellular to periplasm | Chloramphenicol 3-Glucuronide [extracellular space] <=> Chloramphenicol 3-Glucuronide [periplasm] | several | - | - | -
Glucuronate transport in via proton symport Chloramphenicol 3-Glucuronide, periplasmatic | Chloramphenicol 3-Glucuronide [periplasm] + H+ [periplasm] => Chloramphenicol 3-Glucuronide [cytosol] + H+ [cytosol] | several | - | - | -
beta-glucuronidase reaction product export Chloramphenicol, periplasmatic | Chloramphenicol [cytosol] => Chloramphenicol [periplasm] | several | - | - | -
Chloramphenicol diffusion extracellular to periplasm | Chloramphenicol [extracellular space] <=> Chloramphenicol [periplasm] | several | - | - | -
Cholate diffusion extracellular to periplasm | Cholate [extracellular space] <=> Cholate [periplasm] | several | - | - | -
Citrate diffusion extracellular to periplasm | Citrate [extracellular space] <=> Citrate [periplasm] | several | - | - | -
citrate transport in via proton symport, periplasmatic | Citrate [periplasm] + H+ [periplasm] => Citrate [cytosol] + H+ [cytosol] | several | - | - | -
Citrate transport via succinate antiport, periplasmatic | Citrate [periplasm] + Succinate [cytosol] <=> Citrate [cytosol] + Succinate [periplasm] | several | - | - | -
succinate transport via proton symport (2 H), periplasmatic | 2 H+ [periplasm] + Succinate [periplasm] => 2 H+ [cytosol] + Succinate [cytosol] | several | - | - | -
Succinate transport via diffusion, periplasmatic | Succinate [cytosol] <=> Succinate [periplasm] | several | - | - | -
Succintate transport via proton symport (3 H), periplasmatic | 3 H+ [periplasm] + Succinate [periplasm] => 3 H+ [cytosol] + Succinate [cytosol] | several | - | - | -
Succinate diffusion extracellular to periplasm | Succinate [extracellular space] <=> Succinate [periplasm] | several | - | - | -
Carboxycelecoxib Glucuronide diffusion extracellular to periplasm | Carboxycelecoxib Glucuronide [extracellular space] <=> Carboxycelecoxib Glucuronide [periplasm] | several | - | - | -
Glucuronate transport in via proton symport Carboxycelecoxib Glucuronide, periplasmatic | Carboxycelecoxib Glucuronide [periplasm] + H+ [periplasm] => Carboxycelecoxib Glucuronide [cytosol] + H+ [cytosol] | several | - | - | -
beta-glucuronidase reaction product export Carboxycelecoxib, periplasmatic | Carboxycelecoxib [cytosol] => Carboxycelecoxib [periplasm] | several | - | - | -
Carboxycelecoxib diffusion extracellular to periplasm | Carboxycelecoxib [extracellular space] <=> Carboxycelecoxib [periplasm] | several | - | - | -
Celecoxib Glucuronide diffusion extracellular to periplasm | Celecoxib Glucuronide [extracellular space] <=> Celecoxib Glucuronide [periplasm] | several | - | - | -
Glucuronate transport in via proton symport Celecoxib Glucuronide, periplasmatic | Celecoxib Glucuronide [periplasm] + H+ [periplasm] => Celecoxib Glucuronide [cytosol] + H+ [cytosol] | several | - | - | -
beta-glucuronidase reaction product export Celecoxib, periplasmatic | Celecoxib [cytosol] => Celecoxib [periplasm] | several | - | - | -
Celecoxib diffusion extracellular to periplasm | Celecoxib [extracellular space] <=> Celecoxib [periplasm] | several | - | - | -
beta-glucuronidase reaction product export Clopidogrel Carboxylic Acid, periplasmatic | Clopidogrel Carboxylic Acid [cytosol] => Clopidogrel Carboxylic Acid [periplasm] | several | - | - | -
Clopidogrel Carboxylic Acid diffusion extracellular to periplasm | Clopidogrel Carboxylic Acid [extracellular space] <=> Clopidogrel Carboxylic Acid [periplasm] | several | - | - | -
Clopidogrel Acyl-Beta-D-Glucuronide diffusion extracellular to periplasm | Clopidogrel Acyl-Beta-D-Glucuronide [extracellular space] <=> Clopidogrel Acyl-Beta-D-Glucuronide [periplasm] | several | - | - | -
Glucuronate transport in via proton symport Clopidogrel Acyl-Beta-D-Glucuronide, periplasmatic | Clopidogrel Acyl-Beta-D-Glucuronide [periplasm] + H+ [periplasm] => Clopidogrel Acyl-Beta-D-Glucuronide [cytosol] + H+ [cytosol] | several | - | - | -
Chloride diffusion extracellular to periplasm | Chloride [extracellular space] <=> Chloride [periplasm] | several | - | - | -
Major Facilitator(MFS) TCDB:2.A.1.14.6, periplasmatic | Chloride [periplasm] <=> Chloride [cytosol] | several | - | - | -
carbon dioxide diffusion extracellular to periplasm | CO2 [extracellular space] <=> CO2 [periplasm] | several | - | - | -
CO2 Transporter via Diffusion, periplasmatic | CO2 [periplasm] <=> CO2 [cytosol] | several | - | - | -
Co2+ diffusion extracellular to periplasm | Co2+ [extracellular space] <=> Co2+ [periplasm] | several | - | - | -
cobalt transport in/out via permease (no H+), periplasmatic | Co2+ [cytosol] <=> Co2+ [periplasm] | several | - | - | -
L-Carnitine diffusion extracellular to periplasm | L-Carnitine [extracellular space] <=> L-Carnitine [periplasm] | several | - | - | -
Carnitine/butyrobetaine antiporter, periplasmatic | L-Carnitine [periplasm] + gamma-butyrobetaine [cytosol] <=> L-Carnitine [cytosol] + gamma-butyrobetaine [periplasm] | several | - | - | -
gamma-butyrobetaine diffusion extracellular to periplasm | gamma-butyrobetaine [extracellular space] <=> gamma-butyrobetaine [periplasm] | several | - | - | -
beta-glucuronidase reaction product export cerivastatin-M1, periplasmatic | cerivastatin-M1 [cytosol] => cerivastatin-M1 [periplasm] | several | - | - | -
cerivastatin-M1 diffusion extracellular to periplasm | cerivastatin-M1 [extracellular space] <=> cerivastatin-M1 [periplasm] | several | - | - | -
beta-glucuronidase reaction product export cerivastatin-M23, periplasmatic | cerivastatin-M23 [cytosol] => cerivastatin-M23 [periplasm] | several | - | - | -
cerivastatin-M23 diffusion extracellular to periplasm | cerivastatin-M23 [extracellular space] <=> cerivastatin-M23 [periplasm] | several | - | - | -
cytosine diffusion extracellular to periplasm | cytosine [extracellular space] <=> cytosine [periplasm] | several | - | - | -
cytosine transport in via proton symport, periplasmatic | cytosine [periplasm] + H+ [periplasm] => cytosine [cytosol] + H+ [cytosol] | several | - | - | -